Reactions with no subsystem in Lactobacillus iners DSM 13335 (part 1 of 2)
Subsystem of Lactobacillus iners DSM 13335 (Tjmoutinho/Lactobacillus), a genome-scale metabolic model of Lactobacillus iners DSM 13335. It holds 226 reactions and 152 genes.

1. N-Acyl-L-aspartate amidohydrolase (rxn00390_c), EC 3.5.1.15
   H2O + N-Acyl-L-aspartate <=> L-Aspartate + Carboxylic acid  (cytosol)
   Genes: 525328_._13_._peg_._854

2. aminopeptidase (rxn12637_c), EC 3.4.13.18
   H2O + gly-asp-L <=> Glycine + L-Aspartate  (cytosol)
   Genes: 525328_._13_._peg_._105 or 525328_._13_._peg_._973

3. Gly-Phe aminopeptidase (rxn12846_c), EC 3.4.11.2
   H2O + Gly-Phe <=> Glycine + L-Phenylalanine  (cytosol)
   Genes: 525328_._13_._peg_._105 or 525328_._13_._peg_._973

4. aminopeptidase (rxn12641_c), EC 3.4.13.18
   H2O + L-alanylglycine <=> Glycine + L-Alanine  (cytosol)
   Genes: 525328_._13_._peg_._105 or 525328_._13_._peg_._973

5. Gly-Try aminopeptidase (rxn12847_c), EC 3.4.11.2
   H2O + Gly-Tyr <=> Glycine + L-Tyrosine  (cytosol)
   Genes: 525328_._13_._peg_._105 or 525328_._13_._peg_._973

6. aminopeptidase (rxn12646_c), EC 3.4.13.18
   H2O + Gly-Gln <=> Glycine + L-Glutamine  (cytosol)
   Genes: 525328_._13_._peg_._105 or 525328_._13_._peg_._973

7. Gly-Cys aminopeptidase (rxn12844_c), EC 3.4.11.2
   H2O + Gly-Cys <=> Glycine + L-Cysteine  (cytosol)
   Genes: 525328_._13_._peg_._105 or 525328_._13_._peg_._973

8. methionyl aminopeptidase (rxn12634_c)
   H2O + gly-glu-L <=> L-Glutamate + Glycine  (cytosol)
   Genes: 525328_._13_._peg_._105 or 525328_._13_._peg_._973

9. 10-Formyltetrahydrofolate:L-glutamate ligase (ADP-forming) (rxn01210_c), EC 6.3.2.12, 6.3.2.17
   ATP + L-Glutamate + 10-Formyltetrahydrofolate => ADP + Phosphate + H+ + 10-Formyl-THF-L-glutamate  (cytosol)
   Genes: (525328_._13_._peg_._44 or 525328_._13_._peg_._968) and (525328_._13_._peg_._44 or 525328_._13_._peg_._968)

10. methionyl aminopeptidase (rxn12640_c)
   H2O + ala-L-glu-L <=> L-Glutamate + L-Alanine  (cytosol)
   Genes: 525328_._13_._peg_._105 or 525328_._13_._peg_._973

11. ATP:L-glutamate 1-phosphotransferase (rxn00181_c), EC 2.7.2.13
   ATP + L-Glutamate + H+ <=> ADP + L-Glutamyl 1-phosphate  (cytosol)
   Genes: 525328_._13_._peg_._524

12. GramPositiveBiomass auto biomass (bio1)
   41.2914 ATP + 0.00793966 NAD + 0.00793966 NADP + 0.00793966 CoA + 0.00793966 FAD + 0.00793966 Pyridoxal phosphate + 0.00793966 S-Adenosyl-L-methionine + 0.261005 L-Glutamate + 0.00793966 Heme + 0.00793966 Mn2+ + 0.409331 Glycine + 0.00793966 Zn2+ + 0.267561 L-Alanine + 0.0424026 GTP + 0.323695 L-Lysine + 0.148326 L-Aspartate + 0.00793966 GSH + 0.00793966 Sulfate + 0.193398 L-Arginine + 0.0261242 CTP + 0.261005 L-Glutamine + 0.216753 L-Serine + 0.00793966 TPP + 0.00793966 Cu2+ + 0.113498 L-Methionine + 0.0282247 UTP + 0.00793966 Ca2+ + 0.0544956 L-Tryptophan + 0.176189 L-Phenylalanine + 41.257 H+ + 0.11104 L-Tyrosine + 0.056954 L-Cysteine + 0.00793966 Tetrahydrofolate + 0.00793966 Cl- + 0.34746 L-Leucine + 0.0181374 dATP + 0.00793966 Putrescine + 0.0819482 L-Histidine + 0.161028 L-Proline + 0.148326 L-Asparagine + 0.00793966 Co2+ + 0.307716 L-Valine + 0.186842 L-Threonine + 0.00793966 Calomide + 0.00793966 10-Formyltetrahydrofolate + 0.00793966 K+ + 0.00793966 Riboflavin + 0.0087408 dGTP + 0.00793966 Mg + 0.00793966 Spermidine + 0.270429 L-Isoleucine + 0.00793966 5-Methyltetrahydrofolate + 0.0087408 dCTP + 0.0181374 TTP + 0.00793966 Siroheme + 0.00180606 Bactoprenyl diphosphate + 0.00793966 Fe2+ + 0.00793966 fe3 + 0.00180606 tcam + 0.00793966 ACP + 0.00793966 2-Demethylmenaquinone 8 + 0.00793966 Menaquinone 8 + 0.00858713 phosphatidylethanolamine dioctadecanoyl + 0.00858713 Phosphatidylglycerol dioctadecanoyl + 0.00793966 Ubiquinone-8 + 0.00180606 Peptidoglycan polymer (n subunits) + 0.00180606 glycerol teichoic acid (n=45), linked, unsubstituted + 0.00180606 glycerol teichoic acid (n=45), linked, D-ala substituted + 0.00180606 glycerol teichoic acid (n=45), linked, glucose substituted + 0.00858713 Diisoheptadecanoylphosphatidylethanolamine + 0.00858713 Dianteisoheptadecanoylphosphatidylethanolamine + 0.00858713 Diisoheptadecanoylphosphatidylglycerol + 0.00858713 Dianteisoheptadecanoylphosphatidylglycerol + 0.00180606 Stearoyllipoteichoic acid (n=24), linked, unsubstituted + 0.00180606 Isoheptadecanoyllipoteichoic acid (n=24), linked, unsubstituted + 0.00180606 Anteisoheptadecanoyllipoteichoic acid (n=24), linked, unsubstituted + 0.00180606 Stearoyllipoteichoic acid (n=24), linked, glucose substituted + 0.00180606 Isoheptadecanoyllipoteichoic acid (n=24), linked, glucose substituted + 0.00180606 Anteisoheptadecanoyllipoteichoic acid (n=24), linked, glucose substituted + 0.00180606 Stearoyllipoteichoic acid (n=24), linked, N-acetyl-D-glucosamine + 0.00180606 Isoheptadecanoyllipoteichoic acid (n=24), linked, N-acetyl-D-glucosamine + 0.00180606 Anteisoheptadecanoyllipoteichoic acid (n=24), linked, N-acetyl-D-glucosamine + 0.00180606 Stearoyllipoteichoic acid (n=24), linked, D-alanine substituted + 0.00180606 Isoheptadecanoyllipoteichoic acid (n=24), linked, D-alanine substituted + 0.00180606 Anteisoheptadecanoyllipoteichoic acid (n=24), linked, D-alanine substituted + 0.00858713 Stearoylcardiolipin (B. subtilis) + 0.00858713 Isoheptadecanoylcardiolipin (B. subtilis) + 0.00858713 Anteisoheptadecanoylcardiolipin (B. subtilis) + Protein biosynthesis + DNA replication + RNA transcription => 45.354 H2O + 41.257 ADP + 41.2491 Phosphate + 0.184903 PPi + 0.00793966 Dimethylbenzimidazole + 0.00793966 Cobinamide + Biomass + 0.00793966 apo-ACP + 0.00722423 Peptidoglycan polymer (n-1 subunits)  (cytosol)

13. Peptidoglycan subunit synthesis (rxn10199_c)
   Undecaprenyl-diphospho-N-acetylmuramoyl--N-acetylglucosamine-L-ala-D-glu-meso-2-6-diaminopimeloyl-D-ala-D-ala + Peptidoglycan polymer (n-1 subunits) <=> Bactoprenyl diphosphate + Peptidoglycan polymer (n subunits)  (cytosol)
   Genes: 525328_._13_._peg_._1098 or 525328_._13_._peg_._220

14. Teichoic acid (glucose substituted) export (rxn10195_c), EC 3.6.3.40
   Prenol-45n teichoic acid-glucose substituted + Peptidoglycan polymer (n-1 subunits) => H+ + Undecaprenylphosphate + glycerol teichoic acid (n=45), linked, glucose substituted  (cytosol)

15. Teichoic acid (unsubstituted) export (rxn10194_c), EC 3.6.3.40
   Prenol-45n teichoic acid + Peptidoglycan polymer (n-1 subunits) => H+ + Undecaprenylphosphate + glycerol teichoic acid (n=45), linked, unsubstituted  (cytosol)

16. Teichoic acid (D-alanine substituted) export (rxn10196_c), EC 3.6.3.40
   Prenol-45n teichoic acid-alanine substituted + Peptidoglycan polymer (n-1 subunits) => H+ + Undecaprenylphosphate + glycerol teichoic acid (n=45), linked, D-ala substituted  (cytosol)

17. methionyl aminopeptidase (rxn12644_c)
   H2O + ala-L-Thr-L <=> L-Alanine + L-Threonine  (cytosol)
   Genes: 525328_._13_._peg_._105 or 525328_._13_._peg_._973

18. aminopeptidase (rxn12639_c), EC 3.4.13.18
   H2O + Ala-Gln <=> L-Alanine + L-Glutamine  (cytosol)
   Genes: 525328_._13_._peg_._105 or 525328_._13_._peg_._973

19. aminopeptidase (rxn12633_c), EC 3.4.13.18
   H2O + ala-L-asp-L <=> L-Alanine + L-Aspartate  (cytosol)
   Genes: 525328_._13_._peg_._105 or 525328_._13_._peg_._973

20. aminopeptidase (rxn12642_c), EC 3.4.13.18
   H2O + Ala-His <=> L-Alanine + L-Histidine  (cytosol)
   Genes: 525328_._13_._peg_._105 or 525328_._13_._peg_._973

21. methionyl aminopeptidase (rxn12636_c)
   H2O + H+ + met-L-ala-L <=> L-Alanine + L-Methionine  (cytosol)
   Genes: 525328_._13_._peg_._105 or 525328_._13_._peg_._973

22. aminopeptidase (rxn12635_c), EC 3.4.13.18
   H2O + Gly-Met <=> Glycine + L-Methionine  (cytosol)
   Genes: 525328_._13_._peg_._105 or 525328_._13_._peg_._973

23. Gly-Leu aminopeptidase (rxn12845_c), EC 3.4.11.2
   H2O + Gly-Leu <=> Glycine + L-Leucine  (cytosol)
   Genes: 525328_._13_._peg_._105 or 525328_._13_._peg_._973

24. Glycodeoxycholate amidohydrolase (rxn03094_c), EC 3.5.1.24
   H2O + Glycodeoxycholate <=> Glycine + Deoxycholate  (cytosol)
   Genes: 525328_._13_._peg_._490

25. methionyl aminopeptidase (rxn12645_c)
   H2O + gly-asn-L <=> Glycine + L-Asparagine  (cytosol)
   Genes: 525328_._13_._peg_._105 or 525328_._13_._peg_._973

26. Taurodeoxycholate amidohydrolase (rxn03095_c), EC 3.5.1.24
   H2O + Taurodeoxycholate <=> Taurine + Deoxycholate  (cytosol)
   Genes: 525328_._13_._peg_._490

27. thiazole phosphate synthesis (rxn09310_c)
   ATP + L-Tyrosine + L-Cysteine + 1-deoxy-D-xylulose5-phosphate => H2O + CO2 + PPi + AMP + L-Alanine + 2 H+ + 4-Methyl-5--2-phosphoethyl-thiazole + 4-Hydroxy-benzylalcohol  (cytosol)
   Genes: 525328_._13_._peg_._964

28. O-Acylcarnitine acylhydrolase (rxn06062_c), EC 3.1.1.28
   H2O + O-Acylcarnitine <=> Carboxylic acid + H+ + Carnitine  (cytosol)
   Genes: 525328_._13_._peg_._559

29. isohexadecanoyl-lipoteichoic acid synthesis (n=24), linked, unsubstituted (rxn10297_c), EC 2.7.8.12
   24 CDPglycerol + Diglucosyl-1,2 diisohexadecanoylglycerol <=> 24 CMP + 24 H+ + Isohexadecanoyllipoteichoic acid (n=24), linked, unsubstituted  (cytosol)
   Genes: 525328_._13_._peg_._500

30. isohexadecanoyl-lipoteichoic acid synthesis (n=24), unlinked, D-alanine substituted (rxn10324_c)
   24 ATP + 24 D-Alanine + Isohexadecanoyllipoteichoic acid (n=24), linked, unsubstituted => 24 PPi + 24 AMP + 48 H+ + Isohexadecanoyllipoteichoic acid (n=24), linked, D-alanine substituted  (cytosol)
   Genes: 525328_._13_._peg_._1062

31. isohexadecanoyl-lipoteichoic acid synthesis (n=24), linked, glucose substituted (rxn10306_c), EC 2.4.1.52
   24 UDP-glucose + Isohexadecanoyllipoteichoic acid (n=24), linked, unsubstituted <=> 24 UDP + Isohexadecanoyllipoteichoic acid (n=24), linked, glucose substituted  (cytosol)
   Genes: 525328_._13_._peg_._497

32. DNA replication (rxn13783_c)
   => DNA replication  (cytosol)
   Genes: 525328_._13_._peg_._1179 and 525328_._13_._peg_._1184 and 525328_._13_._peg_._122 and 525328_._13_._peg_._235 and 525328_._13_._peg_._236 and 525328_._13_._peg_._243 and 525328_._13_._peg_._255 and 525328_._13_._peg_._262 and 525328_._13_._peg_._263 and 525328_._13_._peg_._269 and 525328_._13_._peg_._292 and 525328_._13_._peg_._350 and 525328_._13_._peg_._352 and 525328_._13_._peg_._353 and 525328_._13_._peg_._356 and 525328_._13_._peg_._357 and 525328_._13_._peg_._489 and 525328_._13_._peg_._66 and 525328_._13_._peg_._955

33. ATP:D-ribose-5-phosphate 1-phosphotransferase (rxn00771_c), EC 2.7.1.18
   ATP + H+ + ribose-5-phosphate <=> ADP + Ribose 1,5-bisphosphate  (cytosol)
   Genes: 525328_._13_._peg_._18

34. isohexadecanoyl-phosphatidate cytidylyltransferase (rxn10225_c), EC 2.7.7.41
   CTP + 1,2-diisohexadecanoyl-sn-glycerol 3-phosphate <=> PPi + H+ + CDP-1,2-diisohexadecanoylglycerol  (cytosol)
   Genes: 525328_._13_._peg_._1002

35. isohexadecanoyl-CDPdiacylglycerol:sn-glycerol-3-phosphate 3-phosphatidyltransferase (rxn10264_c), EC 2.7.8.5
   Glycerol-3-phosphate + CDP-1,2-diisohexadecanoylglycerol <=> CMP + Diisohexadecanoylphosphatidylglycerophosphate  (cytosol)
   Genes: 525328_._13_._peg_._550

36. rxn03463 (rxn03463_c), EC 2.4.99.8
   CMP-N-acetylneuraminate + GT1a <=> CMP + H+ + GQ1  (cytosol)
   Genes: 525328_._13_._peg_._980

37. ATP:nucleoside-phosphate phosphotransferase (rxn05814_c), EC 2.7.4.4
   ATP + Nucleoside phosphate <=> ADP + NDP  (cytosol)
   Genes: 525328_._13_._peg_._64

38. CDP-diacylglycerol synthetase (n-C14:1) (rxn08308_c), EC 2.7.7.41
   CTP + 1,2-ditetradec-7-enoyl-sn-glycerol 3-phosphate <=> PPi + H+ + CDP-1,2-ditetradec-7-enoylglycerol  (cytosol)
   Genes: 525328_._13_._peg_._1002

39. Phosphatidylglycerol synthase (n-C14:1) (rxn09110_c), EC 2.7.8.5
   Glycerol-3-phosphate + CDP-1,2-ditetradec-7-enoylglycerol <=> CMP + Phosphatidylglycerophosphate ditetradec-7-enoyl  (cytosol)
   Genes: 525328_._13_._peg_._550

40. Glycerophosphodiester phosphodiesterase (Glycerophosphoglycerol) (rxn08669_c), EC 3.1.4.46
   H2O + Glycerophosphoglycerol <=> H+ + Glycerol-3-phosphate + Glycerol  (cytosol)
   Genes: 525328_._13_._peg_._1224

41. isopentadecanoyl-CDPdiacylglycerol:sn-glycerol-3-phosphate 3-phosphatidyltransferase (rxn10262_c), EC 2.7.8.5
   Glycerol-3-phosphate + CDP-1,2-diisopentadecanoylglycerol <=> CMP + Diisopentadecanoylphosphatidylglycerophosphate  (cytosol)
   Genes: 525328_._13_._peg_._550

42. anteisopentadecanoyl-CDPdiacylglycerol:sn-glycerol-3-phosphate 3-phosphatidyltransferase (rxn10263_c), EC 2.7.8.5
   Glycerol-3-phosphate + CDP-1,2-dianteisopentadecanoylglycerol <=> CMP + Dianteisopentadecanoylphosphatidylglycerophosphate  (cytosol)
   Genes: 525328_._13_._peg_._550

43. Phosphatidylglycerol synthase (n-C16:0) (rxn09111_c), EC 2.7.8.5
   Glycerol-3-phosphate + CDP-1,2-dihexadecanoylglycerol <=> CMP + Phosphatidylglycerophosphate dihexadecanoyl  (cytosol)
   Genes: 525328_._13_._peg_._550

44. Phosphatidylglycerol synthase (n-C18:1) (rxn09114_c), EC 2.7.8.5
   Glycerol-3-phosphate + CDP-1,2-dioctadec-11-enoylglycerol <=> CMP + Phosphatidylglycerophosphate dioctadec-11-enoyl  (cytosol)
   Genes: 525328_._13_._peg_._550

45. Phosphatidylglycerol synthase (n-C18:0) (rxn09113_c), EC 2.7.8.5
   Glycerol-3-phosphate + CDP-1,2-dioctadecanoylglycerol <=> CMP + Phosphatidylglycerophosphate dioctadecanoyl  (cytosol)
   Genes: 525328_._13_._peg_._550

46. anteisoheptadecanoyl-CDPdiacylglycerol:sn-glycerol-3-phosphate 3-phosphatidyltransferase (rxn10260_c), EC 2.7.8.5
   Glycerol-3-phosphate + CDP-1,2-dianteisoheptadecanoylglycerol <=> CMP + Dianteisoheptadecanoylphosphatidylglycerophosphate  (cytosol)
   Genes: 525328_._13_._peg_._550

47. anteisoheptadecanoyl-Phosphatidylglycerophosphate phosphohydrolase (rxn10266_c), EC 3.1.3.27
   H2O + Dianteisoheptadecanoylphosphatidylglycerophosphate => Phosphate + H+ + Dianteisoheptadecanoylphosphatidylglycerol  (cytosol)

48. anteisoheptadecanoyl-cardiolipin synthase (rxn10338_c)
   2 Dianteisoheptadecanoylphosphatidylglycerol => Glycerol + Anteisoheptadecanoylcardiolipin (B. subtilis)  (cytosol)

49. Phosphatidylglycerol synthase (n-C14:0) (rxn09109_c), EC 2.7.8.5
   Glycerol-3-phosphate + CDP-1,2-ditetradecanoylglycerol <=> CMP + Phosphatidylglycerophosphate ditetradecanoyl  (cytosol)
   Genes: 525328_._13_._peg_._550

50. isoheptadecanoyl-CDPdiacylglycerol:sn-glycerol-3-phosphate 3-phosphatidyltransferase (rxn10259_c), EC 2.7.8.5
   Glycerol-3-phosphate + CDP-1,2-diisoheptadecanoylglycerol <=> CMP + Diisoheptadecanoylphosphatidylglycerophosphate  (cytosol)
   Genes: 525328_._13_._peg_._550

51. isoheptadecanoyl-Phosphatidylglycerophosphate phosphohydrolase (rxn10265_c), EC 3.1.3.27
   H2O + Diisoheptadecanoylphosphatidylglycerophosphate => Phosphate + H+ + Diisoheptadecanoylphosphatidylglycerol  (cytosol)

52. isoheptadecanoyl-cardiolipin synthase (rxn10337_c)
   2 Diisoheptadecanoylphosphatidylglycerol => Glycerol + Isoheptadecanoylcardiolipin (B. subtilis)  (cytosol)

53. isotetradecanoyl-CDPdiacylglycerol:sn-glycerol-3-phosphate 3-phosphatidyltransferase (rxn10261_c), EC 2.7.8.5
   Glycerol-3-phosphate + CDP-1,2-diisotetradecanoylglycerol <=> CMP + Diisotetradecanoylphosphatidylglycerophosphate  (cytosol)
   Genes: 525328_._13_._peg_._550

54. Phosphatidylglycerol synthase (n-C12:0) (rxn09108_c), EC 2.7.8.5
   Glycerol-3-phosphate + CDP-1,2-didodecanoylglycerol <=> CMP + Phosphatidylglycerophosphate didodecanoyl  (cytosol)
   Genes: 525328_._13_._peg_._550

55. Phosphatidylglycerol synthase (n-C16:1) (rxn09112_c), EC 2.7.8.5
   Glycerol-3-phosphate + CDP-1,2-dihexadec-9-enoylglycerol <=> CMP + Phosphatidylglycerophosphate dihexadec-9-enoyl  (cytosol)
   Genes: 525328_._13_._peg_._550

56. anteisoheptadecanoyl-glycerol-3-phosphate O-acyltransferase (rxn10206_c), EC 2.3.1.15
   Glycerol-3-phosphate + fa12coa => CoA + 1-anteisoheptadecanoyl-sn-glycerol 3-phosphate  (cytosol)

57. anteisoheptadecanoyl-1-acylglycerol-3-phosphate O-acyltransferase (rxn10215_c), EC 2.3.1.51
   fa12coa + 1-anteisoheptadecanoyl-sn-glycerol 3-phosphate => CoA + H+ + 1,2-dianteisoheptadecanoyl-sn-glycerol 3-phosphate  (cytosol)

58. anteisoheptadecanoyl-phosphatidate cytidylyltransferase (rxn10221_c), EC 2.7.7.41
   CTP + 1,2-dianteisoheptadecanoyl-sn-glycerol 3-phosphate <=> PPi + H+ + CDP-1,2-dianteisoheptadecanoylglycerol  (cytosol)
   Genes: 525328_._13_._peg_._1002

59. anteisoheptadecanoyl-CDPdiacylglycerol-serine O-phosphatidyltransferase (rxn10227_c), EC 2.7.8.8
   L-Serine + CDP-1,2-dianteisoheptadecanoylglycerol => CMP + 2 H+ + Dianteisoheptadecanoylphosphatidylserine  (cytosol)

60. anteisoheptadecanoyl-phosphatidylserine decarboxylase (rxn10233_c), EC 4.1.1.65
   2 H+ + Dianteisoheptadecanoylphosphatidylserine => CO2 + Dianteisoheptadecanoylphosphatidylethanolamine  (cytosol)

61. anteisoheptadecanoyl-Diacylglycerol kinase (rxn10254_c), EC 2.7.1.107
   ADP + 1,2-dianteisoheptadecanoyl-sn-glycerol 3-phosphate => ATP + 1,2-Dianteisoheptadecanoyl-sn-glycerol  (cytosol)

62. anteisoheptadecanoyl-UDP-glucosyltransferase (monoglucosyl) (rxn10284_c)
   UDP-glucose + 1,2-Dianteisoheptadecanoyl-sn-glycerol => UDP + Monoglucosyl-1,2 dianteisoheptadecanoylglycerol  (cytosol)

63. anteisoheptadecanoyl-UDP-glucosyltransferase (diglucosyl) (rxn10275_c)
   UDP-glucose + Monoglucosyl-1,2 dianteisoheptadecanoylglycerol => UDP + Diglucosyl-1,2 dianteisoheptadecanoylglycerol  (cytosol)

64. anteisoheptadecanoyl-lipoteichoic acid synthesis (n=24), linked, unsubstituted (rxn10293_c), EC 2.7.8.12
   24 CDPglycerol + Diglucosyl-1,2 dianteisoheptadecanoylglycerol <=> 24 CMP + 24 H+ + Anteisoheptadecanoyllipoteichoic acid (n=24), linked, unsubstituted  (cytosol)
   Genes: 525328_._13_._peg_._500

65. anteisoheptadecanoyl-lipoteichoic acid synthesis (n=24), linked, glucose substituted (rxn10302_c), EC 2.4.1.52
   24 UDP-glucose + Anteisoheptadecanoyllipoteichoic acid (n=24), linked, unsubstituted <=> 24 UDP + Anteisoheptadecanoyllipoteichoic acid (n=24), linked, glucose substituted  (cytosol)
   Genes: 525328_._13_._peg_._497

66. anteisoheptadecanoyl-lipoteichoic acid synthesis (n=24), unlinked, D-alanine substituted (rxn10320_c)
   24 ATP + 24 D-Alanine + Anteisoheptadecanoyllipoteichoic acid (n=24), linked, unsubstituted => 24 PPi + 24 AMP + 48 H+ + Anteisoheptadecanoyllipoteichoic acid (n=24), linked, D-alanine substituted  (cytosol)
   Genes: 525328_._13_._peg_._1062

67. anteisoheptadecanoyl-lipoteichoic acid synthesis (n=24), linked, N-acetylglucosamine substituted (rxn10311_c), EC 2.7.8.-
   24 UDP-N-acetylglucosamine + Anteisoheptadecanoyllipoteichoic acid (n=24), linked, unsubstituted => 24 UDP + Anteisoheptadecanoyllipoteichoic acid (n=24), linked, N-acetyl-D-glucosamine  (cytosol)

68. isoheptadecanoyl-glycerol-3-phosphate O-acyltransferase (rxn10205_c), EC 2.3.1.15
   Glycerol-3-phosphate + fa11coa => CoA + 1-isoheptadecanoyl-sn-glycerol 3-phosphate  (cytosol)

69. isoheptadecanoyl-1-acylglycerol-3-phosphate O-acyltransferase (rxn10214_c), EC 2.3.1.51
   fa11coa + 1-isoheptadecanoyl-sn-glycerol 3-phosphate => CoA + H+ + 1,2-diisoheptadecanoyl-sn-glycerol 3-phosphate  (cytosol)

70. isoheptadecanoyl-phosphatidate cytidylyltransferase (rxn10220_c), EC 2.7.7.41
   CTP + 1,2-diisoheptadecanoyl-sn-glycerol 3-phosphate <=> PPi + H+ + CDP-1,2-diisoheptadecanoylglycerol  (cytosol)
   Genes: 525328_._13_._peg_._1002

71. isoheptadecanoyl-CDPdiacylglycerol-serine O-phosphatidyltransferase (rxn10226_c), EC 2.7.8.8
   L-Serine + CDP-1,2-diisoheptadecanoylglycerol => CMP + 2 H+ + Diisoheptadecanoylphosphatidylserine  (cytosol)

72. isoheptadecanoyl-phosphatidylserine decarboxylase (rxn10232_c), EC 4.1.1.65
   2 H+ + Diisoheptadecanoylphosphatidylserine => CO2 + Diisoheptadecanoylphosphatidylethanolamine  (cytosol)

73. isoheptadecanoyl-Diacylglycerol kinase (rxn10253_c), EC 2.7.1.107
   ADP + 1,2-diisoheptadecanoyl-sn-glycerol 3-phosphate => ATP + 1,2-Diisoheptadecanoyl-sn-glycerol  (cytosol)

74. isoheptadecanoyl-UDP-glucosyltransferase (monoglucosyl) (rxn10283_c)
   UDP-glucose + 1,2-Diisoheptadecanoyl-sn-glycerol => UDP + Monoglucosyl-1,2 diisoheptadecanoylglycerol  (cytosol)

75. isoheptadecanoyl-UDP-glucosyltransferase (diglucosyl) (rxn10274_c)
   UDP-glucose + Monoglucosyl-1,2 diisoheptadecanoylglycerol => UDP + Diglucosyl-1,2 diisoheptadecanoylglycerol  (cytosol)

76. isoheptadecanoyl-lipoteichoic acid synthesis (n=24), linked, unsubstituted (rxn10292_c), EC 2.7.8.12
   24 CDPglycerol + Diglucosyl-1,2 diisoheptadecanoylglycerol <=> 24 CMP + 24 H+ + Isoheptadecanoyllipoteichoic acid (n=24), linked, unsubstituted  (cytosol)
   Genes: 525328_._13_._peg_._500

77. isoheptadecanoyl-lipoteichoic acid synthesis (n=24), linked, glucose substituted (rxn10301_c), EC 2.4.1.52
   24 UDP-glucose + Isoheptadecanoyllipoteichoic acid (n=24), linked, unsubstituted <=> 24 UDP + Isoheptadecanoyllipoteichoic acid (n=24), linked, glucose substituted  (cytosol)
   Genes: 525328_._13_._peg_._497

78. isoheptadecanoyl-lipoteichoic acid synthesis (n=24), unlinked, D-alanine substituted (rxn10319_c)
   24 ATP + 24 D-Alanine + Isoheptadecanoyllipoteichoic acid (n=24), linked, unsubstituted => 24 PPi + 24 AMP + 48 H+ + Isoheptadecanoyllipoteichoic acid (n=24), linked, D-alanine substituted  (cytosol)
   Genes: 525328_._13_._peg_._1062

79. isoheptadecanoyl-lipoteichoic acid synthesis (n=24), linked, N-acetylglucosamine substituted (rxn10310_c), EC 2.7.8.-
   24 UDP-N-acetylglucosamine + Isoheptadecanoyllipoteichoic acid (n=24), linked, unsubstituted => 24 UDP + Isoheptadecanoyllipoteichoic acid (n=24), linked, N-acetyl-D-glucosamine  (cytosol)

80. Lysophospholipase L2 (2-acylglycerophosphotidate, n-C18:0) (rxn08822_c), EC 3.1.1.5
   2 H+ + Glycerol-3-phosphate + ocdca => H2O + 2-octadecanoyl-sn-glycerol 3-phosphate  (cytosol)

81. Phospholipase A1 (phosphatidate, n-C18:0) (periplasm) (rxn09128_c), EC 3.1.1.32
   H+ + ocdca + 2-octadecanoyl-sn-glycerol 3-phosphate => H2O + 1,2-dioctadecanoyl-sn-glycerol 3-phosphate  (cytosol)

82. CDP-diacylglycerol synthetase (n-C18:0) (rxn08311_c), EC 2.7.7.41
   CTP + 1,2-dioctadecanoyl-sn-glycerol 3-phosphate <=> PPi + H+ + CDP-1,2-dioctadecanoylglycerol  (cytosol)
   Genes: 525328_._13_._peg_._1002

83. diacylglycerol kinase (n-C18:0) (rxn08299_c), EC 2.7.1.107
   ADP + 1,2-dioctadecanoyl-sn-glycerol 3-phosphate => ATP + 1,2-Diacyl-sn-glycerol dioctadecanoyl  (cytosol)

84. stearoyl-UDP-glucosyltransferase (monoglucosyl) (rxn10282_c)
   UDP-glucose + 1,2-Diacyl-sn-glycerol dioctadecanoyl => UDP + Monoglucosyl-1,2 distearoylglycerol  (cytosol)

85. stearoyl-UDP-glucosyltransferase (diglucosyl) (rxn10273_c)
   UDP-glucose + Monoglucosyl-1,2 distearoylglycerol => UDP + Diglucosyl-1,2 distearoylglycerol  (cytosol)

86. stearoyl-lipoteichoic acid synthesis (n=24), linked, unsubstituted (rxn10291_c), EC 2.7.8.12
   24 CDPglycerol + Diglucosyl-1,2 distearoylglycerol <=> 24 CMP + 24 H+ + Stearoyllipoteichoic acid (n=24), linked, unsubstituted  (cytosol)
   Genes: 525328_._13_._peg_._500

87. stearoyl-lipoteichoic acid synthesis (n=24), linked, glucose substituted (rxn10300_c), EC 2.4.1.52
   24 UDP-glucose + Stearoyllipoteichoic acid (n=24), linked, unsubstituted <=> 24 UDP + Stearoyllipoteichoic acid (n=24), linked, glucose substituted  (cytosol)
   Genes: 525328_._13_._peg_._497

88. stearoyl-lipoteichoic acid synthesis (n=24), unlinked, D-alanine substituted (rxn10318_c)
   24 ATP + 24 D-Alanine + Stearoyllipoteichoic acid (n=24), linked, unsubstituted => 24 PPi + 24 AMP + 48 H+ + Stearoyllipoteichoic acid (n=24), linked, D-alanine substituted  (cytosol)
   Genes: 525328_._13_._peg_._1062

89. stearoyl-lipoteichoic acid synthesis (n=24), linked, N-acetylglucosamine substituted (rxn10309_c), EC 2.7.8.-
   24 UDP-N-acetylglucosamine + Stearoyllipoteichoic acid (n=24), linked, unsubstituted => 24 UDP + Stearoyllipoteichoic acid (n=24), linked, N-acetyl-D-glucosamine  (cytosol)

90. rxn03185 (rxn03185_c), EC 2.4.99.8
   CMP-N-acetylneuraminate + GD1a <=> CMP + H+ + GT1b  (cytosol)
   Genes: 525328_._13_._peg_._980

91. ATP:sedoheptulose 1-phosphotransferase (rxn02703_c), EC 2.7.1.3
   ATP + Volemulose <=> ADP + Sedoheptulose 1-phosphate  (cytosol)
   Genes: 525328_._13_._peg_._884

92. reduced-riboflavin:NAD+ oxidoreductase (rxn08521_c), EC 1.5.1.30, 1.5.1.41
   NADH + 2 H+ + Riboflavin <=> NAD + Reduced riboflavin  (cytosol)
   Genes: 525328_._13_._peg_._977

93. NAD kinase (dTTP) (rxn10060_c), EC 2.7.1.23
   NAD + TTP <=> NADP + H+ + dTDP  (cytosol)
   Genes: 525328_._13_._peg_._562

94. methionyl aminopeptidase (rxn12638_c)
   H2O + gly-pro-L => Glycine + L-Proline  (cytosol)
   Genes: 525328_._13_._peg_._105 or 525328_._13_._peg_._973

95. isotetradecanoyl-phosphatidate cytidylyltransferase (rxn10222_c), EC 2.7.7.41
   CTP + 1,2-diisotetradecanoyl-sn-glycerol 3-phosphate <=> PPi + H+ + CDP-1,2-diisotetradecanoylglycerol  (cytosol)
   Genes: 525328_._13_._peg_._1002

96. lactate oxidation (rxn08792_c), EC 1.1.2.3
   L-Lactate + Ubiquinone-8 => Pyruvate + Ubiquinol-8  (cytosol)
   Genes: 525328_._13_._peg_._505 or 525328_._13_._peg_._601

97. Biuret amidohydrolase (rxn03848_c), EC 3.5.1.84
   H2O + H+ + Biuret <=> CO2 + NH3 + Urea  (cytosol)
   Genes: 525328_._13_._peg_._301

98. Undecaprenyl-diphospho-N-acetylmuramoyl-(N-acetylglucosamine)- (rxn03406_c), EC 6.3.1.2
   ATP + NH3 + Undecaprenyl-diphospho-N-acetylmuramoyl-(N-acetylglucosamine)-L-alanyl-D-glutamyl-L-lysyl-D-alanyl-D-alanine => ADP + Phosphate + H+ + Undecaprenyl-diphospho-N-acetylmuramoyl-(N-acetylglucosamine)-L-alanyl-D-glutaminyl-L-lysyl-D-alanyl-D-alanine  (cytosol)
   Genes: 525328_._13_._peg_._163

99. guanylate kinase (GMP:dATP) (rxn09562_c)
   H+ + dATP + GMP <=> GDP + dADP  (cytosol)
   Genes: 525328_._13_._peg_._64

100. rxn03282 (rxn03282_c), EC 1.1.1.1
   NAD + 5beta-Cholestane-3alpha,7alpha,26-triol <=> NADH + H+ + 3alpha,7alpha-Dihydroxy-5beta-cholestan-26-al  (cytosol)
   Genes: 525328_._13_._peg_._1148

101. Isomaltose 6-alpha-D-glucanohydrolase (rxn01259_c), EC 3.2.1.10
   H2O + Brachiose => 2 D-Glucose  (cytosol)
   Genes: 525328_._13_._peg_._832

102. Maltodextrin glucosidase (maltopentaose) (rxn08934_c)
   H2O + Maltopentaose <=> D-Glucose + Maltotetraose  (cytosol)
   Genes: 525328_._13_._peg_._832

103. Maltodextrin glucosidase (maltohexaose) (rxn08935_c)
   H2O + Maltohexaose <=> D-Glucose + Maltopentaose  (cytosol)
   Genes: 525328_._13_._peg_._832

104. Maltodextrin glucosidase (maltotetraose) (rxn08933_c)
   H2O + Maltotetraose <=> D-Glucose + Amylotriose  (cytosol)
   Genes: 525328_._13_._peg_._832

105. D-glucose aldose-ketose-isomerase (rxn00223_c), EC 5.3.1.5
   D-Glucose <=> D-Fructose  (cytosol)
   Genes: 525328_._13_._peg_._13

106. Maltodextrin glucosidase (maltoheptaose) (rxn08936_c)
   H2O + Maltoheptaose <=> D-Glucose + Maltohexaose  (cytosol)
   Genes: 525328_._13_._peg_._832

107. RNA transcription (rxn13784_c)
   => RNA transcription  (cytosol)
   Genes: 525328_._13_._peg_._1007 and 525328_._13_._peg_._195 and 525328_._13_._peg_._359 and 525328_._13_._peg_._377 and 525328_._13_._peg_._378 and 525328_._13_._peg_._586 and 525328_._13_._peg_._587 and 525328_._13_._peg_._678 and 525328_._13_._peg_._954